# Cardiolipin Biosynthesis CL(a-13:0/i-21:0/a-13:0/i-16:0) (SMP0048183, PW049089)

Organism: Homo sapiens
Category: Disease

## Description
Cardiolipin (CL) is an important component of the inner mitochondrial membrane where it constitutes about 20% of the total lipid composition. It is essential for the optimal function of numerous enzymes that are involved in mitochondrial energy metabolism. (Wikipedia) Cardiolipin biosynthesis occurs mainly in the mitochondria, but there also exists an alternative synthesis route for CDP-diacylglycerol that takes place in the endoplasmic reticulum. This second route may supplement this pathway. All membrane-localized enzymes are coloured dark green in the image. First, dihydroxyacetone phosphate (or glycerone phosphate) from glycolysis is used by the cytosolic enzyme glycerol-3-phosphate dehydrogenase [NAD(+)] to synthesize sn-glycerol 3-phosphate. Second, the mitochondrial outer membrane enzyme glycerol-3-phosphate acyltransferase esterifies an acyl-group to the sn-1 position of sn-glycerol 3-phosphate to form 1-acyl-sn-glycerol 3-phosphate (lysophosphatidic acid or LPA). Third, the enzyme 1-acyl-sn-glycerol-3-phosphate acyltransferase converts LPA into phosphatidic acid (PA or 1,2-diacyl-sn-glycerol 3-phosphate) by esterifying an acyl-group to the sn-2 position of the glycerol backbone. PA is then transferred to the inner mitochondrial membrane to continue cardiolipin synthesis. Fourth, magnesium-dependent phosphatidate cytidylyltransferase catalyzes the conversion of PA into CDP-diacylglycerol. Fifth, CDP-diacylglycerol--glycerol-3-phosphate 3-phosphatidyltransferase synthesizes phosphatidylglycerophosphate (PGP). Sixth, phosphatidylglycerophosphatase and protein-tyrosine phosphatase dephosphorylates PGP to form phosphatidylglycerol (PG). Last, cardiolipin synthase catalyzes the synthesis of cardiolipin by transferring a phosphatidyl group from a second CDP-diacylglycerol to PG. It requires a divalent metal cation cofactor. Newly synthesized cardiolipins undergo remodeling, a process carried out by the enzyme tafazzin. A mutated tafazzin gene disrupts this post-synthetic remodeling and causes Barth syndrome (BTHS), an X-linked human disease (PMID: 16973164). BTHS patients seem to lack acyl specificity and consequently, many potential cardiolipin species can exist (PMID: 16226238).

## Reactions and transport
1. NADH + Dihydroxyacetone phosphate + Hydrogen Ion => NAD + Glycerol 3-phosphate; catalysed by Glycerol-3-phosphate dehydrogenase [NAD(+)], cytoplasmic (GPD1)
2. Anteisotridecanoyl-CoA + Glycerol 3-phosphate => Coenzyme A + LPA(a-13:0/0:0); catalysed by Glycerol-3-phosphate acyltransferase 1, mitochondrial (GPAM)
3. Isoheneicosanoyl-CoA + LPA(a-13:0/0:0) => Coenzyme A + PA(a-13:0/i-21:0); catalysed by 1-acyl-sn-glycerol-3-phosphate acyltransferase epsilon (AGPAT5)
4. Cytidine triphosphate + PA(a-13:0/i-21:0) => CDP-DG(a-13:0/i-21:0) + Pyrophosphate; catalysed by Phosphatidate cytidylyltransferase 2 (CDS2); EC 2.7.7.41
5. CDP-DG(a-13:0/i-21:0) + Glycerol 3-phosphate => Cytidine monophosphate + PGP(a-13:0/i-21:0); catalysed by CDP-diacylglycerol--glycerol-3-phosphate 3-phosphatidyltransferase, mitochondrial (PGS1); EC 2.7.8.5
6. PGP(a-13:0/i-21:0) + Water => PG(a-13:0/i-21:0) + Phosphate; catalysed by Phosphatidylglycerophosphatase and protein-tyrosine phosphatase 1 (PTPMT1)
7. PG(a-13:0/i-21:0) + CDP-DG(a-13:0/i-16:0) => Cytidine monophosphate + CL(a-13:0/i-21:0/a-13:0/i-16:0); catalysed by Cardiolipin synthase (CRLS1)

## Linked pathways
Glycolysis via Dihydroxyacetone phosphate

## Proteins
Phosphatidate cytidylyltransferase 2 (CDS2, O95674); Cardiolipin synthase (CRLS1, Q9UJA2); CDP-diacylglycerol--glycerol-3-phosphate 3-phosphatidyltransferase, mitochondrial (PGS1, Q32NB8); Glycerol-3-phosphate acyltransferase 1, mitochondrial (GPAM, Q9HCL2); Glycerol-3-phosphate dehydrogenase [NAD(+)], cytoplasmic (GPD1, P21695); Phosphatidylglycerophosphatase and protein-tyrosine phosphatase 1 (PTPMT1, Q8WUK0); 1-acyl-sn-glycerol-3-phosphate acyltransferase epsilon (AGPAT5, Q9NUQ2)

## Metabolites
Anteisotridecanoyl-CoA; CDP-DG(a-13:0/i-16:0); CDP-DG(a-13:0/i-21:0); CL(a-13:0/i-21:0/a-13:0/i-16:0); Coenzyme A; Cytidine monophosphate; Cytidine triphosphate; Dihydroxyacetone phosphate; Glycerol 3-phosphate; Hydrogen Ion; Isoheneicosanoyl-CoA; LPA(a-13:0/0:0); NAD; NADH; PA(a-13:0/i-21:0); PG(a-13:0/i-21:0); PGP(a-13:0/i-21:0); Phosphate; Pyrophosphate; Water

## References
PMID 16678169, PMID 21173190, PMID 22409430, PMID 18238778, PMID 16460752, PMID 24549054, PMID 7772607, PMID 14702039, PMID 17974005